methylerythritol phosphate pathway I in an organism or community that the file does not name
Subsystem of filtered-Reactions.tbl (DriesClose/Validation-PaRMMoSaHN), a genome-scale metabolic model of an organism or community that the file does not name. It holds 3 reactions and 3 genes.

1. Isopentenyl-diphosphate delta3-delta2-isomerase, EC 5.3.3.2
   Isopentenyldiphosphate ⇌ DMAPP  (cytosol)
   Genes: MAHDIM_02665
   KEGG R01123; MetaNetX MNXR100796

2. 1-Deoxy-D-xylulose-5-phosphate pyruvate-lyase (carboxylating), EC 2.2.1.7, 4.1.3.37
   H+ + Pyruvate + Glyceraldehyde3-phosphate → CO2 + 1-deoxy-D-xylulose5-phosphate  (cytosol)
   Genes: MAHDIM_08040 or MAHDIM_09425
   KEGG R05636; MetaNetX MNXR97831

3. Isopentenyl phosphate isomerase, EC 5.3.3.2
   Isopentenyl phosphate ⇌ DMAP  (cytosol)
   Genes: MAHDIM_02665

Genes: MAHDIM_02665, MAHDIM_08040, MAHDIM_09425